Reactions with no subsystem in Vibrio vulnificus (part 1 of 2)
Subsystem of Kim2011_VvuMBEL943_2022 (sys-bio/temp-biomodels), a genome-scale metabolic model of Vibrio vulnificus. It holds 943 reactions.

reaction | equation | compartment | EC | gene rule | PMID
R003 | A6P => HQ + bDG6P | cell | - | - | -
R002 | G6P <=> bDG6P | cell | - | - | -
R005 | bDG6P <=> F6P | cell | - | - | -
R004 | G6P <=> F6P | cell | - | - | -
R007 | F6P + ATP => FDP + ADP | cell | - | - | -
R008 | FDP => F6P + PI | cell | - | - | -
R044 | X5P + E4P <=> F6P + G3P | cell | - | - | -
R045 | G3P + S7P <=> E4P + F6P | cell | - | - | -
R568 | E4P + PEP => PI + a_3DDAH7P | cell | - | - | -
R569 | a_3DDAH7P => DQT + PI | cell | - | - | -
R570 | DQT => DHSK | cell | - | - | -
R571 | DHSK <=> a_34DHB | cell | - | - | -
R572 | DHSK + NADPH => SME + NADP | cell | - | - | -
R573 | SME + ATP => ADP + SME3P | cell | - | - | -
R574 | SME3P + PEP => a_3PSME + PI | cell | - | - | -
R575 | a_3PSME => PI + CHOR | cell | - | - | -
R576 | CHOR + GLN => GLU + PYR + AN | cell | - | - | -
R578 | AN + PRPP => PPi + NPRAN | cell | - | - | -
R579 | NPRAN => CPAD5P | cell | - | - | -
R580 | CPAD5P => CO2 + IGP | cell | - | - | -
R581 | IGP + SER => G3P + TRP | cell | - | - | -
R009 | FDP <=> G3P + DHAP | cell | - | - | -
R010 | DHAP <=> G3P | cell | - | - | -
R011 | G3P + PI + NAD <=> NADH + a_13PDG | cell | - | - | -
R012 | a_13PDG + ADP <=> a_3PG + ATP | cell | - | - | -
R014 | a_3PG <=> a_2PG | cell | - | - | -
R015 | a_2PG <=> PEP | cell | - | - | -
R016 | PEP + ADP => PYR + ATP | cell | - | - | -
R017 | SLAC + NAD <=> PYR + NADH | cell | - | - | -
R018 | PYR + LIPO => ADLIPO + CO2 | cell | - | - | -
R019 | COA + ADLIPO => DLIPO + ACCOA | cell | - | - | -
R021 | ATP + AC + COA <=> AMP + PPi + ACCOA | cell | - | - | -
R024 | ACCOA + OA => COA + CIT | cell | - | - | -
R025 | CIT <=> ICIT | cell | - | - | -
R026 | ICIT + NADP => NADPH + AKG + CO2 | cell | - | - | -
R027 | AKG + LIPO => SDLIPO + CO2 | cell | - | - | -
R028 | SDLIPO + COA => DLIPO + SUCCOA | cell | - | - | -
R020 | DLIPO + NAD => LIPO + NADH | cell | - | - | -
R472 | OIVAL + LIPO => S2MPDHL + CO2 | cell | - | - | -
R473 | S2MPDHL + COA => a_2MPPACOA + DLIPO | cell | - | - | -
R510 | GLUTCOA + DLIPO <=> COA + SGDHL | cell | - | - | -
R509 | a_2OAD + LIPO => SGDHL + CO2 | cell | - | - | -
R029 | ADP + PI + SUCCOA <=> ATP + SUCC + COA | cell | - | - | -
R030 | SUCC + FAD => FUM + FADH2 | cell | - | - | -
R031 | FUM + MKH2 => SUCC + MK | cell | - | - | -
R178 | NADH + MK => NAD + MKH2 | cell | - | - | -
R251 | DHAP + MKH2 <=> GL3P + MK | cell | - | - | -
R250 | DHAP + UQH2 <=> GL3P + UQ | cell | - | - | -
R252 | DHAP + DMKH2 <=> GL3P + DMK | cell | - | - | -
R179 | NADH + DMK => NAD + DMKH2 | cell | - | - | -
R032 | FUM + DMKH2 => SUCC + DMK | cell | - | - | -
R798 | DMK + SAM => MKH2 + SAH | cell | - | - | -
R339 | DOROA + MK <=> MKH2 + OROA | cell | - | - | -
R338 | DOROA + UQ <=> UQH2 + OROA | cell | - | - | -
R340 | OROA + PRPP <=> PPi + OMP | cell | - | - | -
R341 | OMP => CO2 + UMP | cell | - | - | -
R342 | ATP + UMP <=> ADP + UDP | cell | - | - | -
R356 | URA + PRPP <=> UMP + PPi | cell | - | - | -
R384 | UMP => URI + PI | cell | - | - | -
R367 | ATP + URI => ADP + UMP | cell | - | - | -
R369 | dATP + URI => dADP + UMP | cell | - | - | -
R297 | dATP + PYR <=> dADP + PEP | cell | - | - | -
R323 | dADP + ATP <=> dATP + ADP | cell | - | - | -
R368 | dATP + CYTD => dADP + CMP | cell | - | - | -
R331 | ATP + dAMP <=> ADP + dADP | cell | - | - | -
R802 | 0.863 dATP + 0.756 dGTP + 0.756 dCTP + 0.863 DTTP + 4.4 ATP => 4.4 ADP + 4.4 PI + 3.237 PPi + DNA | cell | - | - | -
R806 | 0.55 Protein + 0.031 DNA + 0.205 RNA + 0.091 PHOSPHOLIPID + 0.03 CAV + 0.034 LPS + 0.025 PEPTIDO + 0.025 GLYCOGEN + 46 ATP => BIOMASS + 46 ADP + 46 PI | cell | - | - | -
R114 | NANEU + PI <=> NADMA + PEP | cell | - | - | -
R110 | UDPNAG <=> NADMA + UDP | cell | - | - | -
R113 | NANEU <=> NADMA + PYR | cell | - | - | -
R115 | NADMA + PI <=> NADMA6P | cell | - | - | -
R117 | NAGA6P <=> NADMA6P | cell | - | - | -
R118 | NANEU9P + PI <=> NADMA6P + PEP | cell | - | - | -
R120 | UDPNAG + PEP => UDPNAGEP + PI | cell | - | - | -
R121 | UDPNAGEP + NADPH => UDPNAM + NADP | cell | - | - | -
R650 | UDPNAM + ALA + ATP => ADP + PI + UDPNAMA | cell | - | - | -
R651 | UDPNAMA + DGLU + ATP => UDPNAMAG + ADP + PI | cell | - | - | -
R652 | UDPNAMAG + MDAPIM + ATP => UDPMNLADGMD + ADP + PI | cell | - | - | -
R653 | UDPMNLADGMD + ALAALA + ATP => UDPMNLADGMDDADA + ADP + PI | cell | - | - | -
R654 | UDPMNLADGMDDADA + UDCP => UPPMNLADGMDDADA + UMP | cell | - | - | -
R655 | UPPMNLADGMDDADA + UDPNAG => UPPMNGNLADGMDDADA + UDP | cell | - | - | -
R656 | UPPMNGNLADGMDDADA + ATP + NH3 => UPPMNGNLADGNMDDADA + ADP + PI | cell | - | - | -
R657 | 5 GLY + UPPMNGNLADGNMDDADA => UPPMNGNLADGNMDG5DADA | cell | - | - | -
R658 | UPPMNGNLADGNMDG5DADA => UDCPP + PPEPTIDO | cell | - | - | -
R659 | PPEPTIDO + DALA => PEPTIDO + DALAxt | cell | - | - | -
R872 | DALAxt + Hxt => DALA | cell | - | - | -
R627 | ALA <=> DALA | cell | - | - | -
R628 | 2 DALA + ATP => ALAALA + ADP + PI | cell | - | - | -
R660 | UDCPP => UDCP + PI | cell | - | - | -
R134 | PEP + CO2 => OA + PI | cell | - | - | -
R034 | MAL + NAD <=> NADH + OA | cell | - | - | -
R135 | OA + ATP <=> PEP + ADP + CO2 | cell | - | - | -
R298 | GTP + PYR <=> GDP + PEP | cell | - | - | -
R299 | dGDP + PEP => dGTP + PYR | cell | - | - | -
R318 | dGTP => DG + H5P3O10 | cell | - | - | -
R295 | dGMP <=> DG + PI | cell | - | - | -
R313 | DG + PI <=> GN + DR1P | cell | - | - | -
R048 | DR1P <=> DR5P | cell | - | - | -
R046 | DR5P => G3P + ACAL | cell | - | - | -
R022 | ACAL + NAD => NADH + AC | cell | - | - | -
R106 | NAGA6P <=> GA6P + AC | cell | - | - | -
R131 | ATP + AC <=> PPi + AAD | cell | - | - | -
R130 | AAD + COA <=> AMP + ACCOA | cell | - | - | -
R108 | ACCOA + GA1P => NAGA1P + COA | cell | - | - | -
R109 | UTP + NAGA1P <=> UDPNAG + PPi | cell | - | - | -
R111 | UDPNAG <=> UDPNADMA | cell | - | - | -
R112 | UDPNADMA + 2 NAD => UDPNADMAU + 2 NADH | cell | - | - | -
R119 | NADMA + UDP <=> UDPNADMA | cell | - | - | -
R631 | C140ACP + UDPNAG => ACP + UDPG2AA | cell | - | - | -
R198 | MALCOA + ACP => MALACP + COA | cell | - | - | -
R201 | PPAACP + 3 MALACP + 6 NADPH => 6 NADP + C090ACP + 3 CO2 + 3 ACP | cell | - | - | -
R199 | ACCOA + ACP => ACACP + COA | cell | - | - | -
R202 | ACACP + 4 MALACP + 8 NADPH => 8 NADP + C100ACP + 4 CO2 + 4 ACP | cell | - | - | -
R200 | PPACOA + ACP => PPAACP + COA | cell | - | - | -
R203 | PPAACP + 4 MALACP + 8 NADPH => 8 NADP + C110ACP + 4 CO2 + 4 ACP | cell | - | - | -
R724 | ACP => a_4PPNTE + AACP | cell | - | - | -
R723 | COA + AACP => PAP + ACP | cell | - | - | -
R195 | PAP => PI + AMP | cell | - | - | -
R721 | a_4PPNTE + ATP => PPi + DPCOA | cell | - | - | -
R722 | DPCOA + ATP => ADP + COA | cell | - | - | -
R205 | PPAACP + 5 MALACP + 10 NADPH => 10 NADP + C130ACP + 5 CO2 + 5 ACP | cell | - | - | -
R207 | PPAACP + 6 MALACP + 12 NADPH => 12 NADP + C150ACP + 6 CO2 + 6 ACP | cell | - | - | -
R254 | GL3P + 0.052 C120ACP + 0.182 C140ACP + 0.05 C150ACP + 0.39 C160ACP + 0.24 C161ACP + 0.01 C180ACP + 0.076 C181ACP => AGL3P + ACP | cell | - | - | -
R255 | AGL3P + 0.052 C120ACP + 0.182 C140ACP + 0.05 C150ACP + 0.39 C160ACP + 0.24 C161ACP + 0.01 C180ACP + 0.076 C181ACP => PA + ACP | cell | - | - | -
R259 | PA + CTP <=> CDPDG + PPi | cell | - | - | -
R260 | CDPDG + SER <=> CMP + PS | cell | - | - | -
R261 | PS => a_2AG3PS + 0.052 C120 + 0.182 C140 + 0.05 C150 + 0.39 C160 + 0.24 C161 + 0.01 C180 + 0.076 C181 | cell | - | - | -
R218 | C120 + 6 COA + 5 FAD + 5 NAD + ATP => 6 ACCOA + 5 FADH2 + 5 NADH + AMP + PPi | cell | - | - | -
R129 | ACCOA + PI <=> ACETYLP + COA | cell | - | - | -
R132 | ACETYLP + ADP <=> AC + ATP | cell | - | - | -
R447 | OAHSER + CYS <=> LLCT + AC | cell | - | - | -
R821 | AC <=> ACxt + Hxt | cell | - | - | -
R183 | ADP + PI + 4 Hxt <=> ATP | cell | - | - | -
R811 | GLUCxt + Hxt => GLUC | cell | - | - | -
R051 | GLUC + ATP => D6PGC + ADP | cell | - | - | -
R038 | D6PGC + NADP => NADPH + CO2 + RL5P | cell | - | - | -
R039 | RL5P <=> X5P | cell | - | - | -
R043 | R5P + X5P <=> G3P + S7P | cell | - | - | -
R225 | PYR + G3P => DX5P + CO2 | cell | - | - | -
R226 | DX5P + NADPH => MDE4P + NADP | cell | - | - | -
R227 | MDE4P + CTP => CDPMDE + PPi | cell | - | - | -
R228 | CDPMDE + ATP => a_2PCDPMDE + ADP | cell | - | - | -
R229 | a_2PCDPMDE => MDECPP + CMP | cell | - | - | -
R230 | MDECPP + NADH => NAD + HMB4PP | cell | - | - | -
R231 | HMB4PP + NADH => NAD + IPP | cell | - | - | -
R232 | IPP <=> DMPP | cell | - | - | -
R233 | DMPP + IPP => GPP + PPi | cell | - | - | -
R234 | GPP + IPP => FPP + PPi | cell | - | - | -
R236 | FPP + IPP => GGPP + PPi | cell | - | - | -
R237 | GGPP + IPP => PPPP + PPi | cell | - | - | -
R238 | PPPP + IPP => HPPP + PPi | cell | - | - | -
R239 | HPPP + IPP => HEPPP + PPi | cell | - | - | -
R240 | HEPPP + IPP => OPP + PPi | cell | - | - | -
R785 | OPP + a_4HB => a_3OP4HB + PPi | cell | - | - | -
R786 | a_3OP4HB => a_2OPP + CO2 | cell | - | - | -
R787 | a_2OPP + O2 + NADPH => a_2OP6HP + NADP | cell | - | - | -
R788 | a_2OP6HP + SAM => a_2OP6MP + SAH | cell | - | - | -
R789 | a_2OP6MP + O2 + NADPH => a_2OP6M14BQ + NADP | cell | - | - | -
R790 | a_2OP6M14BQ + SAM => a_2OP3M6M14BQ + SAH | cell | - | - | -
R791 | a_2OP3M6M14BQ + O2 + NADPH => a_2OP3M5H6M14BQ + NADP | cell | - | - | -
R792 | a_2OP3M5H6M14BQ + SAM => UQ + SAH | cell | - | - | -
R177 | NADH + UQ => NAD + UQH2 | cell | - | - | -
R181 | UQH2 + 0.5 O2 => UQ + 2 Hxt | cell | - | - | -
R813 | MELIxt + Hxt => MELI | cell | - | - | -
R074 | MELI => GLC + GLAC | cell | - | - | -
R067 | GLAC + ATP => GAL1P + ADP | cell | - | - | -
R068 | UDPG + GAL1P <=> G1P + UDPGAL | cell | - | - | -
R006 | G6P <=> G1P | cell | - | - | -
R071 | G1P + UTP <=> UDPG + PPi | cell | - | - | -
R058 | UDPG + 2 NAD <=> UDPGLUC + 2 NADH | cell | - | - | -
R069 | UDPG <=> UDPGAL | cell | - | - | -
R070 | UTP + GAL1P <=> PPi + UDPGAL | cell | - | - | -
R124 | UDPGAL + 2 NAD => UDPDGALAC + 2 NADH | cell | - | - | -
R649 | 1.149 UDPG + 0.09 F6P + 0.387 ADPHEP + 0.142 UDPNAG => LPS + 1.291 UDP + 0.09 PI + 0.387 ADP | cell | - | - | -
R089 | ATP + G1P => PPi + ADPG | cell | - | - | -
R090 | ADPG => ADP + GLYCOGEN | cell | - | - | -
R091 | GLYCOGEN + PI => G1P | cell | - | - | -
R092 | MLTPT + PI <=> G1P + MLTTTR | cell | - | - | -
R093 | MLTHX + PI <=> G1P + MLTPT | cell | - | - | -
R094 | MLTHPT + PI <=> G1P + MLTHX | cell | - | - | -
R098 | MLT + MLTHX => GLC + MLTHPT | cell | - | - | -
R001 | GLC <=> bDGLC | cell | - | - | -
R082 | a_3KL <=> a_3KBDG + bDGLC | cell | - | - | -
R084 | a_3KBDG + NADP <=> bGLAC + NADPH | cell | - | - | -
R097 | MLT + MLTPT => GLC + MLTHX | cell | - | - | -
R096 | MLT + MLTTTR => GLC + MLTPT | cell | - | - | -
R075 | EPM <=> MAN + GLAC | cell | - | - | -
R076 | GGL <=> GL + GLAC | cell | - | - | -
R243 | T3 + NADH <=> GL + NAD | cell | - | - | -
R244 | T3 + NADPH <=> GL + NADP | cell | - | - | -
R245 | GL + ATP => GL3P + ADP | cell | - | - | -
R253 | GL3P + ACOA => a_2AGL3P + COA | cell | - | - | -
R265 | CDPDG + GL3P <=> CMP + PGP | cell | - | - | -
R266 | PGP => PI + PG | cell | - | - | -
R267 | CDPDG + PG => CMP + CL | cell | - | - | -
R804 | 0.155 a_2AG3PE + 0.908 PE + 0.268 PG => PHOSPHOLIPID | cell | - | - | -
R836 | GL3Pxt + PI <=> GL3P + PIxt | cell | - | - | -
R849 | PIxt + Hxt <=> PI | cell | - | - | -
R850 | PIxt + 3 Naxt <=> PI + 3 Na | cell | - | - | -
R841 | Naxt <=> Na + Hxt | cell | - | - | -
R822 | AKGxt + Hxt => AKG | cell | - | - | -
R151 | bALA + AKG <=> a_3OPP + GLU | cell | - | - | -
R173 | GABA + AKG <=> SUCCSA + GLU | cell | - | - | -
R396 | GLU + NH3 + ATP => GLN + ADP + PI | cell | - | - | -
R104 | F6P + GLN => GLU + GA6P | cell | - | - | -
R105 | GA6P => NH3 + F6P | cell | - | - | -
R061 | MAN6P <=> F6P | cell | - | - | -
R107 | GA6P <=> GA1P | cell | - | - | -
R398 | GLU => GABA + CO2 | cell | - | - | -
R400 | ATP + GLU + CYS => ADP + PI + GCYS | cell | - | - | -
R403 | ATP + GCYS + GLY => ADP + PI + RGT | cell | - | - | -
R143 | RGT + MTG <=> LTG | cell | - | - | -
R144 | LTG => RGT + LAC | cell | - | - | -
R128 | PYR + NADH <=> LAC + NAD | cell | - | - | -
R404 | NAD + 2 RGT <=> OGT + NADH | cell | - | - | -
R405 | NADP + 2 RGT <=> OGT + NADPH | cell | - | - | -
R630 | RGT => CYSGLY + GLU | cell | - | - | -
R629 | CYSGLY => CYS + GLY | cell | - | - | -
R444 | CYS + OSLHSER => LLCT + SUCC | cell | - | - | -
R450 | LLCT => HCYS + PYR + NH3 | cell | - | - | -
R451 | HCYS + MTHF <=> THF + MET | cell | - | - | -
R454 | ATP + MET + TRNAMET => AMP + PPi + METTRNA | cell | - | - | -
R455 | METTRNA + FTHF => THF + FMETTRNA | cell | - | - | -
R148 | THF + Formate + ATP => ADP + PI + FTHF | cell | - | - | -
R271 | GAR + FTHF => FGAR + THF | cell | - | - | -
R272 | FGAR + ATP + GLN => FGAM + GLU + ADP + PI | cell | - | - | -
R273 | FGAM + ATP => AIR + ADP + PI | cell | - | - | -
R274 | AIR + CO2 + ATP => CAIR + ADP + PI | cell | - | - | -
R275 | CAIR + ATP + ASP <=> SAICAR + ADP + PI | cell | - | - | -
R276 | SAICAR <=> AICAR + FUM | cell | - | - | -
R277 | AICAR + FTHF <=> PRFICA + THF | cell | - | - | -
R278 | PRFICA <=> IMP | cell | - | - | -
R279 | IMP + GTP + ASP => ASUC + GDP + PI | cell | - | - | -
R280 | ASUC <=> FUM + AMP | cell | - | - | -
R033 | FUM <=> MAL | cell | - | - | -
R136 | MAL + NAD <=> PYR + CO2 + NADH | cell | - | - | -
R127 | ATP + PYR => AMP + PEP + PI | cell | - | - | -
R641 | PEP + A5P => KDOP + PI | cell | - | - | -
R642 | KDOP => KDO + PI | cell | - | - | -
R643 | KDO + CTP => PPi + CMPKDO | cell | - | - | -
R637 | LIPIV + CMPKDO => KDOLIPIV + CMP | cell | - | - | -
R638 | KDOLIPIV + CMPKDO => K2LIPIV + CMP | cell | - | - | -
R639 | C120ACP + K2LIPIV => LK2LIPIV + ACP | cell | - | - | -
R640 | C140ACP + LK2LIPIV => K2LIPA + ACP | cell | - | - | -
R809 | FRUxt + PEP => F1P + PYR | cell | - | - | -
R059 | F1P + ATP => FDP + ADP | cell | - | - | -
R060 | F1P => DHAP + T3 | cell | - | - | -
R142 | DHAP => MTG + PI | cell | - | - | -
R442 | MTG + NADPH => HAC + NADP | cell | - | - | -
R248 | DHAP + NADH => GL3P + NAD | cell | - | - | -
R249 | DHAP + NADPH => GL3P + NADP | cell | - | - | -
R697 | IASP + DHAP => QA + PI | cell | - | - | -
R698 | QA + PRPP => NACN + CO2 + PPi | cell | - | - | -
R678 | NACN + DMB => NAC + N15PADRDMB | cell | - | - | -
R780 | N15PADRDMB => ARBZ + PI | cell | - | - | -
R781 | AGDPCBA + ARBZ => CBCO + GMP | cell | - | - | -
R283 | GMP + NADPH => IMP + NH3 + NADP | cell | - | - | -
R281 | IMP + NAD => XMP + NADH | cell | - | - | -
R282 | XMP + ATP + GLN => GMP + GLU + AMP + PPi | cell | - | - | -
R401 | TRNAGLU + GLU + ATP => GLUTRNAGLU + PPi + AMP | cell | - | - | -
R406 | OA + GLU <=> ASP + AKG | cell | - | - | -
R397 | GLN + AKG + NADPH => 2 GLU + NADP | cell | - | - | -
R412 | PYR + GLU <=> AKG + ALA | cell | - | - | -
R465 | CYSTEATE + AKG <=> a_3SPYR + GLU | cell | - | - | -
R422 | PHP + GLU => AKG + a_3PSER | cell | - | - | -
R466 | a_3SLALA + AKG => a_3SFPYR + GLU | cell | - | - | -
R439 | GLU + ASPSA => AKG + a_24DAB | cell | - | - | -
R486 | OIVAL + GLU <=> AKG + VAL | cell | - | - | -
R491 | a_3MOP + GLU <=> AKG + ILE | cell | - | - | -
R496 | a_4MOP + GLU <=> AKG + LEU | cell | - | - | -
R530 | E4HGLU + AKG => HYDROXYAKG + GLU | cell | - | - | -
R467 | MPYR + GLU => CYS + AKG | cell | - | - | -
R555 | AKG + TYR <=> a_4HPP + GLU | cell | - | - | -
R504 | SAOPIM + GLU => SDAPIM + AKG | cell | - | - | -
R559 | PHE + AKG <=> PHPYR + GLU | cell | - | - | -
R544 | IMACP + GLU => AKG + HISOLP | cell | - | - | -
R609 | TR + AKG + O2 => H2SO3 + AAA + SUCC + CO2 | cell | - | - | -
R194 | H2SO3 + 3 NADPH => H2S + 3 NADP | cell | - | - | -
R445 | OSLHSER + H2S => HCYS + SUCC | cell | - | - | -
R452 | a_5MTGLU + HCYS => TGLU + MET | cell | - | - | -
R456 | MET + ATP => PPi + PI + SAM | cell | - | - | -
R801 | 1.521 ALA + 0.384 ARG + 0.438 ASN + 0.438 ASP + 0.108 CYS + 0.645 GLN + 0.645 GLU + 1.002 GLY + 0.196 HIS + 0.479 ILE + 0.673 LEU + 0.373 LYS + 0.126 MET + 0.283 PHE + 0.392 PRO + 0.407 SER + 0.5 THR + 0.109 TRP + 0.115 TYR + 0.712 VAL + 40 ATP => 40 ADP + 40 PI + Protein | cell | - | - | -
R898 | MET + Hxt <=> METxt | cell | - | - | -
R899 | METxt + ATP => MET + ADP + PI | cell | - | - | -
R900 | METxt + Hxt => MET | cell | - | - | -
R453 | SRLH <=> RIB + HCYS | cell | - | - | -
R041 | RIB + ATP => R5P + ADP | cell | - | - | -
R040 | RL5P <=> R5P | cell | - | - | -
R042 | R1P <=> R5P | cell | - | - | -
R268 | R5P + ATP <=> PRPP + AMP | cell | - | - | -
R269 | PRPP + GLN => PRAM + PPi + GLU | cell | - | - | -
R588 | a_4HPP + GLU => AKG + TYR | cell | - | - | -
R611 | PPYR + GLU <=> a_2A3PP + AKG | cell | - | - | -
R681 | OHB + GLU <=> PHT + AKG | cell | - | - | -
R793 | ICHOR + AKG => SHCHC + PYR + CO2 | cell | - | - | -
R137 | MAL + NADP <=> PYR + CO2 + NADPH | cell | - | - | -
R139 | ACCOA + Formate <=> COA + PYR | cell | - | - | -
R161 | a_3HB123TC <=> PYR + SUCC | cell | - | - | -
R163 | THMPP + PYR => a_2HETPP + CO2 | cell | - | - | -
R164 | a_2HETPP + PYR => ACLAC + THMPP | cell | - | - | -
R484 | ACLAC + NADPH => NADP + DHMVA | cell | - | - | -
R485 | DHMVA => OIVAL | cell | - | - | -
R487 | OIVAL + ALA => VAL + PYR | cell | - | - | -
R433 | SER <=> PYR + NH3 | cell | - | - | -
R458 | H2S + PYR + NH3 => CYS | cell | - | - | -
R469 | ATP + CYS + TRNACYS => AMP + PPi + CYSTRNACYS | cell | - | - | -
R719 | a_4PPNTO + CTP + CYS => CMP + PPi + a_4PPNCYS | cell | - | - | -
R720 | a_4PPNCYS => CO2 + a_4PPNTE | cell | - | - | -
R869 | CYS + Hxt <=> CYSxt | cell | - | - | -
R870 | CYSxt + ATP => CYS + ADP + PI | cell | - | - | -
R871 | CYSxt + Hxt => CYS | cell | - | - | -
R500 | ASPSA + PYR => DHDP | cell | - | - | -
R501 | DHDP + NADPH => NADP + TDHDP | cell | - | - | -
R503 | TDHDP + SUCCOA => SAOPIM + COA | cell | - | - | -
R502 | DHDP + NADH => NAD + TDHDP | cell | - | - | -
R531 | HYDROXYAKG <=> PYR + GLX | cell | - | - | -
R140 | ACCOA + GLX => MAL + COA | cell | - | - | -
R832 | MALxt + SUCC <=> MAL + SUCCxt | cell | - | - | -
R828 | FUMxt + SUCC <=> FUM + SUCCxt | cell | - | - | -
R190 | ASP <=> FUM + NH3 | cell | - | - | -
R604 | ARGSUCC <=> FUM + ARG | cell | - | - | -
R511 | ARG => CITR + NH3 | cell | - | - | -
R602 | ORN + CAP <=> CITR + PI | cell | - | - | -
R603 | CITR + ASP + ATP <=> AMP + PPi + ARGSUCC | cell | - | - | -
R512 | SUCCOA + ARG <=> COA + N2SUCCARG | cell | - | - | -
R513 | ATP + ARG + TRNAARG <=> AMP + PPi + ARGTRNAARG | cell | - | - | -
R516 | ARG => AGMATINE + CO2 | cell | - | - | -
R515 | AGMATINE => PTRC + Urea | cell | - | - | -
R534 | SAMA + PTRC => a_5MTA + SPRMD | cell | - | - | -
R536 | a_5MTA => AD + a_5MDR | cell | - | - | -
R306 | AD + PRPP => PPi + AMP | cell | - | - | -
R310 | AMP + PPi <=> AD + PRPP | cell | - | - | -
R312 | DA + PI <=> AD + DR1P | cell | - | - | -
R315 | AD + R1P <=> PI + ADN | cell | - | - | -
R288 | ADN => INS + NH3 | cell | - | - | -
R286 | ATP + INS <=> ADP + IMP | cell | - | - | -
R290 | IMP => INS + PI | cell | - | - | -
R314 | HYXN + R1P <=> INS + PI | cell | - | - | -
R457 | SAH <=> SRLH + AD | cell | - | - | -
R311 | DIN + PI <=> HYXN + DR1P | cell | - | - | -
R308 | HYXN + PRPP => PPi + IMP | cell | - | - | -
R305 | AICAR + PPi <=> a_5A4IC + PRPP | cell | - | - | -
R307 | GN + PRPP => PPi + GMP | cell | - | - | -
R287 | ATP + GSN <=> ADP + GMP | cell | - | - | -
R293 | GMP => GSN + PI | cell | - | - | -
R316 | GN + R1P <=> PI + GSN | cell | - | - | -
R324 | GMP + ATP <=> GDP + ADP | cell | - | - | -
R332 | GMP + PPi <=> GN + PRPP | cell | - | - | -
R309 | XAN + PRPP => PPi + XMP | cell | - | - | -
R292 | XMP => XTSINE + PI | cell | - | - | -
R317 | XAN + R1P <=> PI + XTSINE | cell | - | - | -
R333 | XMP + PPi <=> XAN + PRPP | cell | - | - | -
R538 | PRPP + ATP => PPi + PRBATP | cell | - | - | -
R539 | PRBATP => PPi + PRBAMP | cell | - | - | -
R540 | PRBAMP => PRFP | cell | - | - | -
R541 | PRFP => PRLP | cell | - | - | -
R542 | PRLP + GLN => GLU + AICAR + DIMGP | cell | - | - | -
R543 | DIMGP => IMACP | cell | - | - | -
R592 | GLU + ATP => ADP + GLUP | cell | - | - | -
R593 | GLUP + NADPH => NADP + PI + GLUGSAL | cell | - | - | -
R521 | GLUGSAL + NAD => NADH + GLU | cell | - | - | -
R597 | GLU + ACCOA => COA + NAGLU | cell | - | - | -
R598 | NAGLU + ATP => ADP + NAGLUP | cell | - | - | -
R599 | NAGLUP + NADPH => NADP + PI + NAGLUS | cell | - | - | -
R600 | NAGLUS + GLU => AKG + NAORN | cell | - | - | -
R601 | NAORN => AC + ORN | cell | - | - | -
R514 | ORN => PTRC + CO2 | cell | - | - | -
R925 | PTRCxt + ORN <=> PTRC + ORNxt | cell | - | - | -
R924 | ORNxt + ATP => ORN + ADP + PI | cell | - | - | -
R626 | DGLU <=> GLU | cell | - | - | -
R740 | DHPT + ATP + GLU => ADP + PI + DHF | cell | - | - | -
R741 | DHF + NADPH => NADP + THF | cell | - | - | -
R424 | THF + SER <=> GLY + METTHF | cell | - | - | -
R270 | PRAM + ATP + GLY <=> GAR + ADP + PI | cell | - | - | -
R751 | GAR + METHF => FGAR + THF | cell | - | - | -
R429 | THF + SAP => METTHF + NH3 + DHLIPOYLPROTEIN | cell | - | - | -
R431 | DHLIPOYLPROTEIN + NAD => NADH + LIPOYLPROTEIN | cell | - | - | -
R430 | GLY + LIPOYLPROTEIN => SAP + CO2 | cell | - | - | -
R184 | METTHF + NH3 + CO2 + NADH => GLY + THF + NAD | cell | - | - | -
R425 | THR <=> GLY + ACAL | cell | - | - | -
R023 | ACAL + NADH <=> ETH + NAD | cell | - | - | -
R145 | ACAL + COA + NAD <=> ACCOA + NADH | cell | - | - | -
R141 | 2 ACCOA => COA + AACCOA | cell | - | - | -
R165 | a_3HBCOA + NAD <=> AACCOA + NADH | cell | - | - | -
R166 | R3HBCOA + NADP <=> AACCOA + NADPH | cell | - | - | -
R197 | ACCOA + ATP + CO2 => MALCOA + ADP + PI | cell | - | - | -
R427 | ACCOA + GLY <=> COA + a_2A3OB | cell | - | - | -
R460 | SER + ACCOA <=> COA + ASER | cell | - | - | -
R461 | ASER + H2S => CYS + AC | cell | - | - | -
R463 | ASER + HO3S2 + RTHIO => CYS + H2SO3 + OTHIO + AC | cell | - | - | -
R353 | OTHIO + NADPH => RTHIO + NADP | cell | - | - | -
R193 | PAPS + RTHIO => OTHIO + H2SO3 + PAP | cell | - | - | -
R322 | ADP + RTHIO => dADP + OTHIO | cell | - | - | -
R326 | GDP + RTHIO => dGDP + OTHIO | cell | - | - | -
R302 | dGMP + ATP <=> dGDP + ADP | cell | - | - | -
R327 | dGDP + ATP <=> dGTP + ADP | cell | - | - | -
R372 | dGTP + CYTD => dGDP + CMP | cell | - | - | -
R373 | dGTP + URI => dGDP + UMP | cell | - | - | -
R329 | ATP + RTHIO => dATP + OTHIO | cell | - | - | -
R330 | GTP + RTHIO => dGTP + OTHIO | cell | - | - | -
R347 | CDP + RTHIO => dCDP + OTHIO | cell | - | - | -
R348 | dCDP + ATP <=> dCTP + ADP | cell | - | - | -
R370 | dCTP + CYTD => dCDP + CMP | cell | - | - | -
R354 | dCMP + ATP <=> ADP + dCDP | cell | - | - | -
R371 | dCTP + URI => dCDP + UMP | cell | - | - | -
R362 | UDP + RTHIO => OTHIO + dUDP | cell | - | - | -
R361 | dUDP + ATP <=> dUTP + ADP | cell | - | - | -
R376 | dUTP + CYTD => dUDP + CMP | cell | - | - | -
R365 | ATP + dUMP <=> ADP + dUDP | cell | - | - | -
R377 | dUTP + URI => dUDP + UMP | cell | - | - | -
R363 | UTP + RTHIO => dUTP + OTHIO | cell | - | - | -
R364 | CTP + RTHIO => dCTP + OTHIO | cell | - | - | -
R449 | OAHSER + HO3S2 + RTHIO => HCYS + H2SO3 + OTHIO + AC | cell | - | - | -
R464 | ASER + HO3S2 => SSLCYS + AC | cell | - | - | -
R620 | ASER + SELD => SCYS + AC | cell | - | - | -
R614 | OPHSER + SCYS => SLLCT + PI | cell | - | - | -
R617 | SLLCT => SHCYS + NH3 + PYR | cell | - | - | -
R612 | a_2AEP + PYR <=> PPAC + ALA | cell | - | - | -
R408 | ATP + ALA + TRNAALA <=> AMP + PPi + ALATRNA | cell | - | - | -
R610 | ALA + NAD => PYR + NH3 + NADH | cell | - | - | -
R712 | 2 PYR => ACLAC + CO2 | cell | - | - | -
R784 | CHOR <=> a_4HB + PYR | cell | - | - | -
R726 | ALA + CHCOA <=> CO2 + COA + AONA | cell | - | - | -
R727 | SAM + AONA <=> SAMOB + DANNA | cell | - | - | -
R728 | CO2 + DANNA + ATP <=> DTB + PI + ADP | cell | - | - | -
R729 | DTB + S => BT | cell | - | - | -
R730 | ATP + BT => PPi + B5AMP | cell | - | - | -
R731 | B5AMP + A_C => AMP + H_C | cell | - | - | -
R856 | ALA + Hxt <=> ALAxt | cell | - | - | -
R857 | ALAxt + ATP => ALA + ADP + PI | cell | - | - | -
R858 | ALAxt + Hxt => ALA | cell | - | - | -
R859 | ALAxt + Naxt => ALA + Na | cell | - | - | -
R842 | Na + 2 Hxt <=> Naxt | cell | - | - | -
R814 | MELIxt + Naxt => MELI + Na | cell | - | - | -
R843 | Na + 3 Hxt <=> Naxt | cell | - | - | -
R824 | CITxt + Naxt => CIT + Na | cell | - | - | -
R823 | CITxt <=> CIT | cell | - | - | -
R844 | 2 Na + 3 Hxt <=> 2 Naxt | cell | - | - | -
R827 | FUMxt + Naxt => FUM + Na | cell | - | - | -
R695 | ASP + FUM => IASP + SUCC | cell | - | - | -
R829 | ICITxt + Naxt => ICIT + Na | cell | - | - | -
R146 | ICIT => SUCC + GLX | cell | - | - | -
R831 | MALxt + Naxt => MAL + Na | cell | - | - | -
R835 | SUCCxt + Naxt => SUCC + Na | cell | - | - | -
R852 | SLFxt + Naxt => SLF + Na | cell | - | - | -
R191 | SLF + ATP => PPi + APS | cell | - | - | -
R192 | APS + ATP => ADP + PAPS | cell | - | - | -
R880 | GLUxt + Naxt => GLU + Na | cell | - | - | -
R747 | THF + ATP + GLU <=> ADP + PI + THFG | cell | - | - | -
R877 | GLU + Hxt <=> GLUxt | cell | - | - | -
R878 | GLUxt + ATP => GLU + ADP + PI | cell | - | - | -
R879 | GLUxt + Hxt => GLU | cell | - | - | -
R884 | GLYxt + Naxt => GLY + Na | cell | - | - | -
R426 | ATHR <=> GLY + ACAL | cell | - | - | -
R435 | THMNP + SER <=> MTHMNP + GLY | cell | - | - | -
R438 | ATP + GLY + TRNAGLY => AMP + PPi + GLYTRNAGLY | cell | - | - | -
R881 | GLY + Hxt <=> GLYxt | cell | - | - | -
R882 | GLYxt + ATP => GLY + ADP + PI | cell | - | - | -
R883 | GLYxt + Hxt => GLY | cell | - | - | -
R907 | PROxt + Naxt => PRO + Na | cell | - | - | -
R522 | PRO + FAD => P5C + FADH2 | cell | - | - | -
R519 | P5C + NAD => NADH + GLU | cell | - | - | -
R520 | P5C + NADP => NADPH + GLU | cell | - | - | -
R594 | GLUGSAL <=> P5C | cell | - | - | -
R595 | P5C + NADPH <=> PRO + NADP | cell | - | - | -
R523 | ATP + PRO + TRNAPRO => AMP + PPi + PROTRNAPRO | cell | - | - | -
R596 | PRO + NAD <=> P5C + NADH | cell | - | - | -